AGORA2 Blautia nov ERR1022294: Vitamin B6 metabolism
Organism: Blautia nov ERR1022294
7 reactions and 6 genes.

- D-Erythrose 4-phosphate + H2O + NAD+ <-> 4-Phospho-D-erythronate + 2 H+ + NADH in the cytosol. Erythrose 4-phosphate dehydrogenase (EC 1.2.1.72), encoded by ERR1022294.contigs.RAST.CDS.2191.
- Glyceraldehyde 3-phosphate + L-glutamine + D-ribulose 5-phosphate(2-) -> L-glutamate + 3 H2O + H+ + phosphate + Pyridoxal 5-phosphate in the cytosol. Pyridoxine biosynthesis glutamine amidotransferase (EC 2.4.2.-), encoded by ERR1022294.contigs.RAST.CDS.3709 or ERR1022294.contigs.RAST.CDS.3708.
- L-glutamate + 2-Oxo-3-hydroxy-4-phosphobutanoate <-> 2-Oxoglutarate + O-Phospho-4-hydroxy-L-threonine in the cytosol. O-Phospho-4-hydroxy-L-threonine:2-oxoglutarate aminotransferase (EC 2.6.1.52), encoded by ERR1022294.contigs.RAST.CDS.269.
- H2O + O-Phospho-4-hydroxy-L-threonine -> 4-Hydroxy-L-threonine + phosphate in the cytosol. 4-Hydroxy-L-threonine synthase (EC 4.2.3.1), encoded by ERR1022294.contigs.RAST.CDS.3895.
- ATP + Pyridoxamine -> ADP + H+ + Pyridoxamine 5-phosphate in the cytosol. Pyridoxamine Kinase (EC 2.7.1.35), encoded by ERR1022294.contigs.RAST.CDS.2459.
- ATP + Pyridoxal -> ADP + H+ + Pyridoxal 5-phosphate in the cytosol. Pyridoxal Kinase (EC 2.7.1.35), encoded by ERR1022294.contigs.RAST.CDS.2459.
- ATP + Pyridoxine -> ADP + H+ + Pyridoxine 5-phosphate in the cytosol. Pyridoxine Kinase (EC 2.7.1.35), encoded by ERR1022294.contigs.RAST.CDS.2459.

Genes: ERR1022294.contigs.RAST.CDS.3895, ERR1022294.contigs.RAST.CDS.2191, ERR1022294.contigs.RAST.CDS.269, ERR1022294.contigs.RAST.CDS.3709, ERR1022294.contigs.RAST.CDS.3708, ERR1022294.contigs.RAST.CDS.2459